A KEGG organism pathway
Organism: Cronobacter sakazakii ATCC BAA-894 (Prokaryotes > Bacteria > Enterobacteria > Cronobacter)
The steps and any description are KEGG's general ones. This genome's genes are matched to them by orthology.

Reaction sequence 1 (genes listed for only part of it)
1. L-Glutamate => 4-Aminobutanoate. Reaction R00261. No gene is listed for this step.
2. 4-Aminobutanoate <=> Succinate semialdehyde. 4-Aminobutanoate + 2-Oxoglutarate <=> Succinate semialdehyde + L-Glutamate (R01648, EC 2.6.1.19). Catalysed by 4-aminobutyrate aminotransferase: ESA_04278; 4-aminobutyrate aminotransferase / (S)-3-amino-2-methylpropionate transaminase / 5-aminovalerate transaminase: ESA_01203.
3. Succinate semialdehyde => Succinate. Succinate semialdehyde + NAD+ + H2O <=> Succinate + NADH + H+ (R00713, EC 1.2.1.16, 1.2.1.24). Catalysed by succinate-semialdehyde dehydrogenase / glutarate-semialdehyde dehydrogenase: ESA_03627; succinate-semialdehyde dehydrogenase: ESA_01815. Alternatively: Succinate semialdehyde + NADP+ + H2O <=> Succinate + NADPH + H+ (R00714, EC 1.2.1.16, 1.2.1.79). Catalysed by succinate-semialdehyde dehydrogenase / glutarate-semialdehyde dehydrogenase: ESA_03627; succinate-semialdehyde dehydrogenase: ESA_01815.

Further reactions
  Acetyl-CoA <=> Acetoacetyl-CoA. 2 Acetyl-CoA <=> CoA + Acetoacetyl-CoA (R00238, EC 2.3.1.9). Catalysed by acetyl-CoA C-acetyltransferase: ESA_00447.
  Succinate <=> Fumarate. Quinone + Succinate <=> Hydroquinone + Fumarate (R02164, EC 1.3.5.1). Catalysed by succinate dehydrogenase flavoprotein subunit: ESA_02624; succinate dehydrogenase iron-sulfur subunit: ESA_02623; succinate dehydrogenase cytochrome b subunit: ESA_02626; succinate dehydrogenase membrane anchor subunit: ESA_02625; succinate dehydrogenase flavoprotein subunit: ESA_00165; succinate dehydrogenase iron-sulfur subunit: ESA_00164; succinate dehydrogenase subunit C: ESA_00163; succinate dehydrogenase subunit D: ESA_00162.
  Pyruvate => Acetyl-CoA. Acetyl-CoA + Formate <=> CoA + Pyruvate (R00212, EC 2.3.1.54). Catalysed by formate C-acetyltransferase: ESA_02441.
  Pyruvate => (S)-2-Acetolactate. (S)-2-Acetolactate + CO2 <=> 2 Pyruvate (R00226, EC 2.2.1.6). Catalysed by acetolactate synthase I/II/III large subunit: ESA_00861, ESA_03261, ESA_03788; acetolactate synthase I/III small subunit: ESA_03260; acetolactate synthase II small subunit: ESA_03787.
  (S)-2-Acetolactate => (R)-Acetoin. (S)-2-Acetolactate <=> (R)-Acetoin + CO2 (R02948, EC 4.1.1.5). Catalysed by acetolactate decarboxylase: ESA_00860.
  (R)-Acetoin <=> (R,R)-Butane-2,3-diol. (R,R)-Butane-2,3-diol + NAD+ <=> (R)-Acetoin + NADH + H+ (R02946, EC 1.1.1.4). Catalysed by meso-butanediol dehydrogenase / (S,S)-butanediol dehydrogenase / diacetyl reductase: ESA_00862.
  Diacetyl => (R)-Acetoin. (R)-Acetoin + NAD+ <=> Diacetyl + NADH + H+ (R02855, EC 1.1.1.303). Catalysed by meso-butanediol dehydrogenase / (S,S)-butanediol dehydrogenase / diacetyl reductase: ESA_00862.
  Diacetyl => (S)-Acetoin. Diacetyl + NADH + H+ <=> (S)-Acetoin + NAD+ (R09078, EC 1.1.1.304). Catalysed by meso-butanediol dehydrogenase / (S,S)-butanediol dehydrogenase / diacetyl reductase: ESA_00862; meso-butanediol dehydrogenase / (S,S)-butanediol dehydrogenase / diacetyl reductase: ESA_01866.
  (S)-Acetoin <=> (S,S)-Butane-2,3-diol. (S,S)-Butane-2,3-diol + NAD+ <=> (S)-Acetoin + NADH + H+ (R03707, EC 1.1.1.76). Catalysed by meso-butanediol dehydrogenase / (S,S)-butanediol dehydrogenase / diacetyl reductase: ESA_00862; meso-butanediol dehydrogenase / (S,S)-butanediol dehydrogenase / diacetyl reductase: ESA_01866.
  Pyruvate => Acetyl-CoA. 2 Reduced ferredoxin + Acetyl-CoA + CO2 + 2 H+ <=> 2 Oxidized ferredoxin + Pyruvate + CoA (R01196, EC 1.2.7.1). Catalysed by pyruvate-ferredoxin/flavodoxin oxidoreductase: ESA_01684.
  Butanal => Butanoyl-CoA. Butanal + CoA + NAD+ <=> Butanoyl-CoA + NADH + H+ (R01172, EC 1.2.1.10). Catalysed by acetaldehyde dehydrogenase / alcohol dehydrogenase: ESA_01539.
  Crotonoyl-CoA <=> (S)-3-Hydroxybutanoyl-CoA. (S)-3-Hydroxybutanoyl-CoA <=> Crotonoyl-CoA + H2O (R03026, EC 4.2.1.17). Catalysed by 3-hydroxyacyl-CoA dehydrogenase / enoyl-CoA hydratase / 3-hydroxybutyryl-CoA epimerase: ESA_00882; 3-hydroxyacyl-CoA dehydrogenase / enoyl-CoA hydratase / 3-hydroxybutyryl-CoA epimerase / enoyl-CoA isomerase: ESA_03714.
  (S)-3-Hydroxybutanoyl-CoA <=> Acetoacetyl-CoA. (S)-3-Hydroxybutanoyl-CoA + NAD+ <=> Acetoacetyl-CoA + NADH + H+ (R01975, EC 1.1.1.35). Catalysed by 3-hydroxyacyl-CoA dehydrogenase / enoyl-CoA hydratase / 3-hydroxybutyryl-CoA epimerase: ESA_00882; 3-hydroxyacyl-CoA dehydrogenase / enoyl-CoA hydratase / 3-hydroxybutyryl-CoA epimerase / enoyl-CoA isomerase: ESA_03714.
  (S)-3-Hydroxybutanoyl-CoA <=> (R)-3-Hydroxybutanoyl-CoA (R03276, EC 5.1.2.3). Catalysed by 3-hydroxyacyl-CoA dehydrogenase / enoyl-CoA hydratase / 3-hydroxybutyryl-CoA epimerase: ESA_00882; 3-hydroxyacyl-CoA dehydrogenase / enoyl-CoA hydratase / 3-hydroxybutyryl-CoA epimerase / enoyl-CoA isomerase: ESA_03714.
  4-Hydroxybutanoic acid <=> Succinate semialdehyde. 4-Hydroxybutanoic acid + NAD+ <=> Succinate semialdehyde + NADH + H+ (R01644, EC 1.1.1.61). Catalysed by 4-hydroxybutyrate dehydrogenase / sulfolactaldehyde 3-reductase: ESA_04058.
  meso-2,3-Butanediol <=> (R)-Acetoin. meso-2,3-Butanediol + NAD+ <=> (R)-Acetoin + NADH + H+ (R10505, EC 1.1.1.-). Catalysed by meso-butanediol dehydrogenase / (S,S)-butanediol dehydrogenase / diacetyl reductase: ESA_00862; meso-butanediol dehydrogenase / (S,S)-butanediol dehydrogenase / diacetyl reductase: ESA_01866.

Name of this pathway: Butanoate metabolism - Cronobacter sakazakii ATCC BAA-894
KEGG pathway esa00650
Class: Metabolism > Carbohydrate metabolism
